AGORA2 Enterococcus faecalis Com1: Fatty acid synthesis
Organism: Enterococcus faecalis Com1
109 reactions and 7 genes.

- 2-methylpropionyl-ACP,isobutyryl-ACP + H+ + Malonyl-[acyl-carrier protein] => 4-methyl-3-oxo-pentanoyl-ACP + acyl carrier protein + CO2 in the cytosol. 2-methylpropionyl-ACPmalonyl-[acyl-carrier-protein] C-acyltransferase (decarboxylating) (EC 2.3.1.41), encoded by UO1_RS16205 and (UO1_RS05265 or UO1_RS16180).
- 4-methyl-3-oxo-pentanoyl-ACP + H+ + NADPH <=> 4-methyl-3-hydroxy-pentanoyl-ACP + NADP+ in the cytosol. 4-methyl-3-oxo-pentanoyl-ACPNADP+ oxidoreductase (EC 1.1.1.100), encoded by UO1_RS16185 or UO1_RS12615.
- 3-methylbutanoyl-ACP,isovaleryl-ACP + H+ + Malonyl-[acyl-carrier protein] => 5-methyl-3-oxo-hexanoyl-ACP + acyl carrier protein + CO2 in the cytosol. 3-methylbutanoyl-ACPmalonyl-[acyl-carrier-protein] C-acyltransferase (decarboxylating) (EC 2.3.1.41), encoded by (UO1_RS05265 or UO1_RS16180) and UO1_RS16205.
- 5-methyl-3-oxo-hexanoyl-ACP + H+ + NADPH <=> 5-methyl-3-hydroxy-hexanoyl-ACP + NADP+ in the cytosol. 5-methyl-3-oxo-hexanoyl-ACPNADP+ oxidoreductase (EC 1.1.1.100), encoded by UO1_RS12615 or UO1_RS16185.
- 5-methyl-3-hydroxy-hexanoyl-ACP => 5-methyl-trans-hex-2-enoyl-ACP + H2O in the cytosol. 5-methyl-3-hydroxy-hexanoyl-ACP hydro-lyase (EC 4.2.1.59), no gene assigned.
- 5-methyl-trans-hex-2-enoyl-ACP + H+ + NADH => 5-methyl-hexanoyl-ACP + NAD+ in the cytosol. 5-methyl-trans-hex-2-enoyl-ACPNAD+ oxidoreductase (A-specific) (EC 1.3.1.9), encoded by UO1_RS05260.
- 5-methyl-hexanoyl-ACP + H+ + Malonyl-[acyl-carrier protein] => 7-methyl-3-oxo-octanoyl-ACP + acyl carrier protein + CO2 in the cytosol. 5-methyl-hexanoyl-ACPmalonyl-[acyl-carrier-protein] C-acyltransferase (decarboxylating) (EC 2.3.1.41), encoded by UO1_RS16205 and (UO1_RS16180 or UO1_RS05265).
- 7-methyl-3-oxo-octanoyl-ACP + H+ + NADPH <=> 7-methyl-3-hydroxy-octanoyl-ACP + NADP+ in the cytosol. 7-methyl-3-oxo-octanoyl-ACPNADP+ oxidoreductase (EC 1.1.1.100), encoded by UO1_RS12615 or UO1_RS16185.
- 7-methyl-3-hydroxy-octanoyl-ACP => 7-methyl-trans-oct-2-enoyl-ACP + H2O in the cytosol. 7-methyl-3-hydroxy-octanoyl-ACP hydro-lyase (EC 4.2.1.59), no gene assigned.
- 7-methyl-trans-oct-2-enoyl-ACP + H+ + NADH => 7-methyl-octanoyl-ACP + NAD+ in the cytosol. 7-methyl-trans-oct-2-enoyl-ACPNAD+ oxidoreductase (A-specific) (EC 1.3.1.9), encoded by UO1_RS05260.
- 7-methyl-octanoyl-ACP + H+ + Malonyl-[acyl-carrier protein] => 9-methyl-3-oxo-decanoyl-ACP + acyl carrier protein + CO2 in the cytosol. 7-methyl-octanoyl-ACPmalonyl-[acyl-carrier-protein] C-acyltransferase (decarboxylating) (EC 2.3.1.41), encoded by (UO1_RS05265 or UO1_RS16180) and UO1_RS16205.
- 9-methyl-3-oxo-decanoyl-ACP + H+ + NADPH <=> 9-methyl-3-hydroxy-decanoyl-ACP + NADP+ in the cytosol. 9-methyl-3-oxo-decanoyl-ACPNADP+ oxidoreductase (EC 1.1.1.100), encoded by UO1_RS16185 or UO1_RS12615.
- 9-methyl-3-hydroxy-decanoyl-ACP => 9-methyl-trans-dec-2-enoyl-ACP + H2O in the cytosol. 9-methyl-3-hydroxy-decanoyl-ACP hydro-lyase (EC 4.2.1.59), no gene assigned.
- 9-methyl-trans-dec-2-enoyl-ACP + H+ + NADH => 9-methyl-decanoyl-ACP + NAD+ in the cytosol. 9-methyl-trans-dec-2-enoyl-ACPNAD+ oxidoreductase (A-specific) (EC 1.3.1.9), encoded by UO1_RS05260.
- 9-methyl-decanoyl-ACP + H+ + Malonyl-[acyl-carrier protein] => 11-methyl-3-oxo-dodecanoyl-ACP + acyl carrier protein + CO2 in the cytosol. 9-methyl-decanoyl-ACPmalonyl-[acyl-carrier-protein] C-acyltransferase (decarboxylating) (EC 2.3.1.41), encoded by (UO1_RS16180 or UO1_RS05265) and UO1_RS16205.
- 11-methyl-3-oxo-dodecanoyl-ACP + H+ + NADPH <=> 11-methyl-3-hydroxy-dodecanoyl-ACP + NADP+ in the cytosol. 11-methyl-3-oxo-dodecanoyl-ACPNADP+ oxidoreductase (EC 1.1.1.100), encoded by UO1_RS12615 or UO1_RS16185.
- 11-methyl-3-hydroxy-dodecanoyl-ACP => 11-methyl-trans-dodec-2-enoyl-ACP + H2O in the cytosol. 11-methyl-3-hydroxy-dodecanoyl-ACP hydro-lyase (EC 4.2.1.59), no gene assigned.
- 11-methyl-trans-dodec-2-enoyl-ACP + H+ + NADH => 11-methyl-dodecanoyl-ACP + NAD+ in the cytosol. 11-methyl-trans-dodec-2-enoyl-ACPNAD+ oxidoreductase (A-specific) (EC 1.3.1.9), encoded by UO1_RS05260.
- 11-methyl-dodecanoyl-ACP + H+ + Malonyl-[acyl-carrier protein] => 13-methyl-3-oxo-tetra-decanoyl-ACP + acyl carrier protein + CO2 in the cytosol. 11-methyl-dodecanoyl-ACPmalonyl-[acyl-carrier-protein] C-acyltransferase (decarboxylating) (EC 2.3.1.41), encoded by (UO1_RS16180 or UO1_RS05265) and UO1_RS16205.
- 13-methyl-3-oxo-tetra-decanoyl-ACP + H+ + NADPH <=> 13-methyl-3-hydroxy-tetra-decanoyl-ACP + NADP+ in the cytosol. 13-methyl-3-oxo-tetra-decanoyl-ACPNADP+ oxidoreductase (EC 1.1.1.100), encoded by UO1_RS12615 or UO1_RS16185.
- 13-methyl-3-hydroxy-tetra-decanoyl-ACP => 13-methyl-trans-tetra-dec-2-enoyl-ACP + H2O in the cytosol. 13-methyl-3-hydroxy-tetra-decanoyl-ACP hydro-lyase (EC 4.2.1.59), no gene assigned.
- 13-methyl-trans-tetra-dec-2-enoyl-ACP + H+ + NADH => 13-methyl-tetra-decanoyl-ACP + NAD+ in the cytosol. 13-methyl-trans-tetra-dec-2-enoyl-ACPNAD+ oxidoreductase (A-specific) (EC 1.3.1.9), encoded by UO1_RS05260.
- 13-methyl-tetra-decanoyl-ACP + H+ + Malonyl-[acyl-carrier protein] => 15-methyl-3-oxo-hexa-decanoyl-ACP + acyl carrier protein + CO2 in the cytosol. 13-methyl-tetra-decanoyl-ACPmalonyl-[acyl-carrier-protein] C-acyltransferase (decarboxylating) (EC 2.3.1.41), encoded by UO1_RS16205 and (UO1_RS16180 or UO1_RS05265).
- 15-methyl-3-oxo-hexa-decanoyl-ACP + H+ + NADPH <=> 15-methyl-3-hydroxy-hexa-decanoyl-ACP + NADP+ in the cytosol. 15-methyl-3-oxo-hexa-decanoyl-ACPNADP+ oxidoreductase (EC 1.1.1.100), encoded by UO1_RS16185 or UO1_RS12615.
- 15-methyl-3-hydroxy-hexa-decanoyl-ACP => 15-methyl-trans-hexa-dec-2-enoyl-ACP + H2O in the cytosol. 15-methyl-3-hydroxy-hexa-decanoyl-ACP hydro-lyase (EC 4.2.1.59), no gene assigned.
- 15-methyl-trans-hexa-dec-2-enoyl-ACP + H+ + NADH => 15-methyl-hexa-decanoyl-ACP + NAD+ in the cytosol. 15-methyl-trans-hexa-dec-2-enoyl-ACPNAD+ oxidoreductase (A-specific) (EC 1.3.1.9), encoded by UO1_RS05260.
- 2-methylbutanoyl-ACP,2-methylbutyryl-ACP + H+ + Malonyl-[acyl-carrier protein] => 4-methyl-3-oxo-hexanoyl-ACP + acyl carrier protein + CO2 in the cytosol. 4-methyl-3-oxo-hexanoyl-ACPmalonyl-[acyl-carrier-protein] C-acyltransferase (decarboxylating) (EC 2.3.1.41), encoded by (UO1_RS16180 or UO1_RS05265) and UO1_RS16205.
- 4-methyl-3-oxo-hexanoyl-ACP + H+ + NADPH <=> 4-methyl-3-hydroxy-hexanoyl-ACP + NADP+ in the cytosol. 4-methyl-3-oxo-hexanoyl-ACPNADP+ oxidoreductase (EC 1.1.1.100), encoded by UO1_RS12615 or UO1_RS16185.
- 4-methyl-3-hydroxy-hexanoyl-ACP => 4-methyl-trans-hex-2-enoyl-ACP + H2O in the cytosol. 4-methyl-3-hydroxy-hexanoyl-ACP hydro-lyase (EC 4.2.1.59), no gene assigned.
- 4-methyl-trans-hex-2-enoyl-ACP + H+ + NADH => 4-methyl-hexanoyl-ACP + NAD+ in the cytosol. 4-methyl-trans-hex-2-enoyl-ACPNAD+ oxidoreductase (A-specific) (EC 1.3.1.9), encoded by UO1_RS05260.
- 4-methyl-hexanoyl-ACP + H+ + Malonyl-[acyl-carrier protein] => 6-methyl-3-oxo-octanoyl-ACP + acyl carrier protein + CO2 in the cytosol. 4-methyl-hexanoyl-ACPmalonyl-[acyl-carrier-protein] C-acyltransferase (decarboxylating) (EC 2.3.1.41), encoded by (UO1_RS16180 or UO1_RS05265) and UO1_RS16205.
- 6-methyl-3-oxo-octanoyl-ACP + H+ + NADPH <=> 6-methyl-3-hydroxy-octanoyl-ACP + NADP+ in the cytosol. 6-methyl-3-oxo-octanoyl-ACPNADP+ oxidoreductase (EC 1.1.1.100), encoded by UO1_RS12615 or UO1_RS16185.
- 6-methyl-3-hydroxy-octanoyl-ACP => 6-methyl-trans-oct-2-enoyl-ACP + H2O in the cytosol. 6-methyl-3-hydroxy-octanoyl-ACP hydro-lyase (EC 4.2.1.59), no gene assigned.
- 6-methyl-trans-oct-2-enoyl-ACP + H+ + NADH => 6-methyl-octanoyl-ACP + NAD+ in the cytosol. 6-methyl-trans-oct-2-enoyl-ACPNAD+ oxidoreductase (A-specific) (EC 1.3.1.9), encoded by UO1_RS05260.
- 6-methyl-octanoyl-ACP + H+ + Malonyl-[acyl-carrier protein] => 8-methyl-3-oxo-decanoyl-ACP + acyl carrier protein + CO2 in the cytosol. 6-methyl-octanoyl-ACPmalonyl-[acyl-carrier-protein] C-acyltransferase (decarboxylating) (EC 2.3.1.41), encoded by (UO1_RS16180 or UO1_RS05265) and UO1_RS16205.
- 8-methyl-3-oxo-decanoyl-ACP + H+ + NADPH <=> 8-methyl-3-hydroxy-decanoyl-ACP + NADP+ in the cytosol. 8-methyl-3-oxo-decanoyl-ACPNADP+ oxidoreductase (EC 1.1.1.100), encoded by UO1_RS12615 or UO1_RS16185.
- 8-methyl-3-hydroxy-decanoyl-ACP => 8-methyl-trans-dec-2-enoyl-ACP + H2O in the cytosol. 8-methyl-3-hydroxy-decanoyl-ACP hydro-lyase (EC 4.2.1.59), no gene assigned.
- 8-methyl-trans-dec-2-enoyl-ACP + H+ + NADH => 8-methyl-decanoyl-ACP + NAD+ in the cytosol. 8-methyl-trans-dec-2-enoyl-ACPNAD+ oxidoreductase (A-specific) (EC 1.3.1.9), encoded by UO1_RS05260.
- 8-methyl-decanoyl-ACP + H+ + Malonyl-[acyl-carrier protein] => 10-methyl-3-oxo-dodecanoyl-ACP + acyl carrier protein + CO2 in the cytosol. 8-methyl-decanoyl-ACPmalonyl-[acyl-carrier-protein] C-acyltransferase (decarboxylating) (EC 2.3.1.41), encoded by UO1_RS16205 and (UO1_RS05265 or UO1_RS16180).
- 10-methyl-3-oxo-dodecanoyl-ACP + H+ + NADPH <=> 10-methyl-3-hydroxy-dodecanoyl-ACP + NADP+ in the cytosol. 10-methyl-3-oxo-dodecanoyl-ACPNADP+ oxidoreductase (EC 1.1.1.100), encoded by UO1_RS12615 or UO1_RS16185.
- 10-methyl-3-hydroxy-dodecanoyl-ACP => 10-methyl-trans-dodec-2-enoyl-ACP + H2O in the cytosol. 10-methyl-3-hydroxy-dodecanoyl-ACP hydro-lyase (EC 4.2.1.59), no gene assigned.
- 10-methyl-trans-dodec-2-enoyl-ACP + H+ + NADH => 10-methyl-dodecanoyl-ACP + NAD+ in the cytosol. 10-methyl-trans-dodec-2-enoyl-ACPNAD+ oxidoreductase (A-specific) (EC 1.3.1.9), encoded by UO1_RS05260.
- 10-methyl-dodecanoyl-ACP + H+ + Malonyl-[acyl-carrier protein] => 12-methyl-3-oxo-tetra-decanoyl-ACP + acyl carrier protein + CO2 in the cytosol. 10-methyl-dodecanoyl-ACPmalonyl-[acyl-carrier-protein] C-acyltransferase (decarboxylating) (EC 2.3.1.41), encoded by UO1_RS16205 and (UO1_RS05265 or UO1_RS16180).
- 12-methyl-3-oxo-tetra-decanoyl-ACP + H+ + NADPH <=> 12-methyl-3-hydroxy-tetra-decanoyl-ACP + NADP+ in the cytosol. 12-methyl-3-oxo-tetra-decanoyl-ACPNADP+ oxidoreductase (EC 1.1.1.100), encoded by UO1_RS16185 or UO1_RS12615.
- 12-methyl-3-hydroxy-tetra-decanoyl-ACP => 12-methyl-trans-tetra-dec-2-enoyl-ACP + H2O in the cytosol. 12-methyl-3-hydroxy-tetra-decanoyl-ACP hydro-lyase (EC 4.2.1.59), no gene assigned.
- 12-methyl-trans-tetra-dec-2-enoyl-ACP + H+ + NADH => 12-methyl-tetra-decanoyl-ACP + NAD+ in the cytosol. 12-methyl-trans-tetra-dec-2-enoyl-ACPNAD+ oxidoreductase (A-specific) (EC 1.3.1.9), encoded by UO1_RS05260.
- 12-methyl-tetra-decanoyl-ACP + H+ + Malonyl-[acyl-carrier protein] => 14-methyl-3-oxo-hexa-decanoyl-ACP + acyl carrier protein + CO2 in the cytosol. 12-methyl-tetra-decanoyl-ACPmalonyl-[acyl-carrier-protein] C-acyltransferase (decarboxylating) (EC 2.3.1.41), encoded by (UO1_RS16180 or UO1_RS05265) and UO1_RS16205.
- 14-methyl-3-oxo-hexa-decanoyl-ACP + H+ + NADPH <=> 14-methyl-3-hydroxy-hexa-decanoyl-ACP + NADP+ in the cytosol. 14-methyl-3-oxo-hexa-decanoyl-ACPNADP+ oxidoreductase (EC 1.1.1.100), encoded by UO1_RS16185 or UO1_RS12615.
- 14-methyl-3-hydroxy-hexa-decanoyl-ACP => 14-methyl-trans-hexa-dec-2-enoyl-ACP + H2O in the cytosol. 14-methyl-3-hydroxy-hexa-decanoyl-ACP hydro-lyase (EC 4.2.1.59), no gene assigned.
- 14-methyl-trans-hexa-dec-2-enoyl-ACP + H+ + NADH => 14-methyl-hexa-decanoyl-ACP + NAD+ in the cytosol. 14-methyl-trans-hexa-dec-2-enoyl-ACPNAD+ oxidoreductase (A-specific) (EC 1.3.1.9), encoded by UO1_RS05260.
- 10-methyl-trans-undec-2-enoyl-ACP + H+ + NADH => 10-methyl-undecanoyl-ACP + NAD+ in the cytosol. 10-methyl-trans-undec-2-enoyl-ACPNAD+ oxidoreductase (A-specific) (EC 1.3.1.9), encoded by UO1_RS05260.
- 10-methyl-undecanoyl-ACP + H+ + Malonyl-[acyl-carrier protein] => 12-methyl-3-oxo-tridecanoyl-ACP + acyl carrier protein + CO2 in the cytosol. 10-methyl-undecanoyl-ACPmalonyl-[acyl-carrier-protein] C-acyltransferase (decarboxylating) (EC 2.3.1.41), encoded by (UO1_RS16180 or UO1_RS05265) and UO1_RS16205.
- 12-methyl-3-oxo-tridecanoyl-ACP + H+ + NADPH <=> 12-methyl-3-hydroxy-tridecanoyl-ACP + NADP+ in the cytosol. 12-methyl-3-oxo-tridecanoyl-ACPNADP+ oxidoreductase (EC 1.1.1.100), encoded by UO1_RS12615 or UO1_RS16185.
- 12-methyl-trans-tridec-2-enoyl-ACP + H+ + NADH => 12-methyl-tridecanoyl-ACP + NAD+ in the cytosol. 12-methyl-trans-tridec-2-enoyl-ACPNAD+ oxidoreductase (A-specific) (EC 1.3.1.9), encoded by UO1_RS05260.
- 12-methyl-tridecanoyl-ACP + H+ + Malonyl-[acyl-carrier protein] => 14-methyl-3-oxo-pentadecanoyl-ACP + acyl carrier protein + CO2 in the cytosol. 12-methyl-tridecanoyl-ACPmalonyl-[acyl-carrier-protein] C-acyltransferase (decarboxylating) (EC 2.3.1.41), encoded by UO1_RS16205 and (UO1_RS05265 or UO1_RS16180).
- 14-methyl-3-oxo-pentadecanoyl-ACP + H+ + NADPH <=> 14-methyl-3-hydroxy-pentadecanoyl-ACP + NADP+ in the cytosol. 14-methyl-3-oxo-pentadecanoyl-ACPNADP+ oxidoreductase (EC 1.1.1.100), encoded by UO1_RS12615 or UO1_RS16185.
- 14-methyl-trans-pentadec-2-enoyl-ACP + H+ + NADH => 14-methyl-pentadecanoyl-ACP + NAD+ in the cytosol. 14-methyl-trans-pentadec-2-enoyl-ACPNAD+ oxidoreductase (A-specific) (EC 1.3.1.9), encoded by UO1_RS05260.
- 4-methyl-trans-pent-2-enoyl-ACP + H+ + NADH => 4-methyl-pentanoyl-ACP + NAD+ in the cytosol. 4-methyl-trans-pent-2-enoyl-ACPNAD+ oxidoreductase (A-specific) (EC 1.3.1.9), encoded by UO1_RS05260.
- 4-methyl-pentanoyl-ACP + H+ + Malonyl-[acyl-carrier protein] => 6-methyl-3-oxo-heptanoyl-ACP + acyl carrier protein + CO2 in the cytosol. 4-methyl-pentanoyl-ACPmalonyl-[acyl-carrier-protein] C-acyltransferase (decarboxylating) (EC 2.3.1.41), encoded by (UO1_RS16180 or UO1_RS05265) and UO1_RS16205.
- 6-methyl-3-oxo-heptanoyl-ACP + H+ + NADPH <=> 6-methyl-3-hydroxy-heptanoyl-ACP + NADP+ in the cytosol. 6-methyl-3-oxo-heptanoyl-ACPNADP+ oxidoreductase (EC 1.1.1.100), encoded by UO1_RS16185 or UO1_RS12615.
- 6-methyl-trans-hept-2-enoyl-ACP + H+ + NADH => 6-methyl-heptanoyl-ACP + NAD+ in the cytosol. 6-methyl-trans-hept-2-enoyl-ACPNAD+ oxidoreductase (A-specific) (EC 1.3.1.9), encoded by UO1_RS05260.
- 6-methyl-heptanoyl-ACP + H+ + Malonyl-[acyl-carrier protein] => 8-methyl-3-oxo-nonanoyl-ACP + acyl carrier protein + CO2 in the cytosol. 6-methyl-heptanoyl-ACPmalonyl-[acyl-carrier-protein] C-acyltransferase (decarboxylating) (EC 2.3.1.41), encoded by UO1_RS16205 and (UO1_RS05265 or UO1_RS16180).
- 8-methyl-3-oxo-nonanoyl-ACP + H+ + NADPH <=> 8-methyl-3-hydroxy-nonanoyl-ACP + NADP+ in the cytosol. 8-methyl-3-oxo-nonanoyl-ACPNADP+ oxidoreductase (EC 1.1.1.100), encoded by UO1_RS16185 or UO1_RS12615.
- 8-methyl-trans-non-2-enoyl-ACP + H+ + NADH => 8-methyl-nonanoyl-ACP + NAD+ in the cytosol. 8-methyl-trans-non-2-enoyl-ACPNAD+ oxidoreductase (A-specific) (EC 1.3.1.9), encoded by UO1_RS05260.
- 8-methyl-nonanoyl-ACP + H+ + Malonyl-[acyl-carrier protein] => 10-methyl-3-oxo-undecanoyl-ACP + acyl carrier protein + CO2 in the cytosol. 8-methyl-nonanoyl-ACPmalonyl-[acyl-carrier-protein] C-acyltransferase (decarboxylating) (EC 2.3.1.41), encoded by (UO1_RS16180 or UO1_RS05265) and UO1_RS16205.
- 10-methyl-3-oxo-undecanoyl-ACP + H+ + NADPH <=> 10-methyl-3-hydroxy-undecanoyl-ACP + NADP+ in the cytosol. 10-methyl-3-oxo-undecanoyl-ACPNADP+ oxidoreductase (EC 1.1.1.100), encoded by UO1_RS16185 or UO1_RS12615.
- ATP + CoA + tetradecanoate (n-C14:0) => AMP + Diphosphate + Tetradecanoyl-CoA (n-C14:0CoA) in the cytosol. Fatty-Acid- Coenzyme A Ligase (Tetradecanoate) (EC 6.2.1.3), encoded by UO1_RS05805.
- ATP + CoA + Hexadecanoate (n-C16:0) => AMP + Palmitoyl-CoA (n-C16:0CoA) + Diphosphate in the cytosol. C160 Fatty Acid Activation (EC 6.2.1.3), encoded by UO1_RS05805.
- ATP + CoA + Hexadecenoate (n-C16:1) <=> AMP + Hexadecenoyl-CoA (n-C16:1CoA) + Diphosphate in the cytosol. Fatty-Acid- Coenzyme A Ligase (Hexadecenoate), encoded by UO1_RS05805.
- ATP + CoA + octadecanoate (n-C18:0) => AMP + Diphosphate + Stearoyl-CoA (n-C18:0CoA) in the cytosol. C180 Fatty Acid Activation (EC 6.2.1.3), encoded by UO1_RS05805.
- ATP + CoA + octadecenoate (n-C18:1) => AMP + Octadecenoyl-CoA (n-C18:1CoA) + Diphosphate in the cytosol. C181 Fatty Acid Activation (EC 6.2.1.3), encoded by UO1_RS05805.
- ATP + CoA + Fatty acid (Anteiso-C15:0) <=> fa4coa,Anteiso-C15:0 CoA Anteisopentadecanoyl-CoA + AMP + Diphosphate in the cytosol. fatty-acid--CoA ligase (ANTEISO15) (EC 6.2.1.3), encoded by UO1_RS05805.
- ATP + CoA + Fatty acid (Anteiso-C17:0) <=> fa12coa,Anteiso-C17:0 CoA Anteisoheptadecanoyl-CoA + AMP + Diphosphate in the cytosol. fatty-acid--CoA ligase (ANTEISO17) (EC 6.2.1.3), encoded by UO1_RS05805.
- ATP + CoA + Fatty acid (Iso-C14:0) <=> AMP + fa1coa,Iso-C14:0 CoA Isotetradecanoyl-CoA + Diphosphate in the cytosol. fatty-acid--CoA ligase (ISO14) (EC 6.2.1.3), encoded by UO1_RS05805.
- ATP + CoA + Fatty acid (Iso-C15:0) <=> AMP + fa3coa,Iso-C15:0 CoA Isopentadecanoyl-CoA + Diphosphate in the cytosol. fatty-acid--CoA ligase (ISO15) (EC 6.2.1.3), encoded by UO1_RS05805.
- ATP + CoA + Fatty acid (iso-C16:0) <=> AMP + fa6coa,Iso-C16:0 CoA Isohexadecanoyl-CoA + Diphosphate in the cytosol. fatty-acid--CoA ligase (ISO16) (EC 6.2.1.3), encoded by UO1_RS05805.
- ATP + CoA + Fatty acid (Iso-C17:0) <=> AMP + fa11coa, Iso-C17:0 CoA Isoheptadecanoyl-CoA + Diphosphate in the cytosol. fatty-acid--CoA ligase (ISO17) (EC 6.2.1.3), encoded by UO1_RS05805.
- Acetyl-ACP + H+ + Malonyl-[acyl-carrier protein] => acyl carrier protein + Acetoacetyl-ACP + CO2 in the cytosol. beta-ketoacyl-ACP synthase (EC 2.3.1.41), encoded by (UO1_RS05265 or UO1_RS16180) and UO1_RS16205.
- Acetoacetyl-ACP + H+ + NADPH <=> (3R)-3-Hydroxyacyl-[acyl-carrier protein] + NADP+ in the cytosol. 3-oxoacyl-[acyl-carrier-protein] reductase (n-C4:0) (EC 1.1.1.100), encoded by UO1_RS12615 or UO1_RS16185.
- (3R)-3-Hydroxyacyl-[acyl-carrier protein] => But-2-enoyl-[acyl-carrier protein] + H2O in the cytosol. 3-hydroxyacyl-[acyl-carrier-protein] dehydratase (n-C4:0) (EC 4.2.1.59), no gene assigned.
- But-2-enoyl-[acyl-carrier protein] + H+ + NADH => Butyryl-ACP (n-C4:0ACP) + NAD+ in the cytosol. enoyl-[acyl-carrier-protein] reductase (NADH) (n-C4:0) (EC 1.3.1.9), encoded by UO1_RS05260.
- Butyryl-ACP (n-C4:0ACP) + H+ + Malonyl-[acyl-carrier protein] => 3-Oxohexanoyl-[acyl-carrier protein] + acyl carrier protein + CO2 in the cytosol. 3-oxoacyl-[acyl-carrier-protein] synthase (n-C6:0) (EC 2.3.1.41), encoded by (UO1_RS05265 or UO1_RS16180) and UO1_RS16205.
- 3-Oxohexanoyl-[acyl-carrier protein] + H+ + NADPH <=> (R)-3-Hydroxyhexanoyl-[acyl-carrier protein] + NADP+ in the cytosol. 3-oxoacyl-[acyl-carrier-protein] reductase (n-C6:0) (EC 1.1.1.100), encoded by UO1_RS16185 or UO1_RS12615.
- (R)-3-Hydroxyhexanoyl-[acyl-carrier protein] => H2O + trans-Hex-2-enoyl-[acyl-carrier protein] in the cytosol. 3-hydroxyacyl-[acyl-carrier-protein] dehydratase (n-C6:0) (EC 4.2.1.59), no gene assigned.
- H+ + NADH + trans-Hex-2-enoyl-[acyl-carrier protein] => Hexanoyl-ACP (n-C6:0ACP) + NAD+ in the cytosol. enoyl-[acyl-carrier-protein] reductase (NADH) (n-C6:0) (EC 1.3.1.9), encoded by UO1_RS05260.
- H+ + Hexanoyl-ACP (n-C6:0ACP) + Malonyl-[acyl-carrier protein] => 3-Oxooctanoyl-[acyl-carrier protein] + acyl carrier protein + CO2 in the cytosol. 3-oxoacyl-[acyl-carrier-protein] synthase (n-C8:0) (EC 2.3.1.41), encoded by (UO1_RS16180 or UO1_RS05265) and UO1_RS16205.
- 3-Oxooctanoyl-[acyl-carrier protein] + H+ + NADPH <=> (R)-3-Hydroxyoctanoyl-[acyl-carrier protein] + NADP+ in the cytosol. 3-oxoacyl-[acyl-carrier-protein] reductase (n-C8:0) (EC 1.1.1.100), encoded by UO1_RS12615 or UO1_RS16185.
- (R)-3-Hydroxyoctanoyl-[acyl-carrier protein] => H2O + trans-Oct-2-enoyl-[acyl-carrier protein] in the cytosol. 3-hydroxyacyl-[acyl-carrier-protein] dehydratase (n-C8:0) (EC 4.2.1.59), no gene assigned.
- H+ + NADH + trans-Oct-2-enoyl-[acyl-carrier protein] => NAD+ + Octanoyl-ACP (n-C8:0ACP) in the cytosol. enoyl-[acyl-carrier-protein] reductase (NADH) (n-C8:0) (EC 1.3.1.9), encoded by UO1_RS05260.
- H+ + Malonyl-[acyl-carrier protein] + Octanoyl-ACP (n-C8:0ACP) => 3-Oxodecanoyl-[acyl-carrier protein] + acyl carrier protein + CO2 in the cytosol. 3-oxoacyl-[acyl-carrier-protein] synthase (n-C10:0) (EC 2.3.1.41), encoded by UO1_RS16205 and (UO1_RS05265 or UO1_RS16180).
- 3-Oxodecanoyl-[acyl-carrier protein] + H+ + NADPH <=> (R)-3-Hydroxydecanoyl-[acyl-carrier protein] + NADP+ in the cytosol. 3-oxoacyl-[acyl-carrier-protein] reductase (n-C10:0) (EC 1.1.1.100), encoded by UO1_RS12615 or UO1_RS16185.
- (R)-3-Hydroxydecanoyl-[acyl-carrier protein] => H2O + trans-Dec-2-enoyl-[acyl-carrier protein] in the cytosol. 3-hydroxyacyl-[acyl-carrier-protein] dehydratase (n-C10:0) (EC 4.2.1.59), no gene assigned.
- H+ + NADH + trans-Dec-2-enoyl-[acyl-carrier protein] => Decanoyl-ACP (n-C10:0ACP) + NAD+ in the cytosol. enoyl-[acyl-carrier-protein] reductase (NADH) (n-C10:0) (EC 1.3.1.9), encoded by UO1_RS05260.
- Decanoyl-ACP (n-C10:0ACP) + H+ + Malonyl-[acyl-carrier protein] => 3-Oxododecanoyl-[acyl-carrier protein] + acyl carrier protein + CO2 in the cytosol. 3-oxoacyl-[acyl-carrier-protein] synthase (n-C12:0) (EC 2.3.1.41), encoded by UO1_RS16205 and (UO1_RS05265 or UO1_RS16180).
- 3-Oxododecanoyl-[acyl-carrier protein] + H+ + NADPH <=> (R)-3-Hydroxydodecanoyl-[acyl-carrier protein] + NADP+ in the cytosol. 3-oxoacyl-[acyl-carrier-protein] reductase (n-C12:0) (EC 1.1.1.100), encoded by UO1_RS12615 or UO1_RS16185.
- (R)-3-Hydroxydodecanoyl-[acyl-carrier protein] => H2O + trans-Dodec-2-enoyl-[acyl-carrier protein] in the cytosol. 3-hydroxyacyl-[acyl-carrier-protein] dehydratase (n-C12:0) (EC 4.2.1.59), no gene assigned.
- H+ + NADH + trans-Dodec-2-enoyl-[acyl-carrier protein] => Dodecanoyl-ACP (n-C12:0ACP) + NAD+ in the cytosol. enoyl-[acyl-carrier-protein] reductase (NADH) (n-C12:0) (EC 1.3.1.9), encoded by UO1_RS05260.
- Dodecanoyl-ACP (n-C12:0ACP) + H+ + Malonyl-[acyl-carrier protein] => 3-Oxotetradecanoyl-[acyl-carrier protein] + acyl carrier protein + CO2 in the cytosol. 3-oxoacyl-[acyl-carrier-protein] synthase (n-C14:0) (EC 2.3.1.41), encoded by (UO1_RS05265 or UO1_RS16180) and UO1_RS16205.
- 3-Oxotetradecanoyl-[acyl-carrier protein] + H+ + NADPH <=> (R)-3-Hydroxytetradecanoyl-[acyl-carrier protein] + NADP+ in the cytosol. 3-oxoacyl-[acyl-carrier-protein] reductase (n-C14:0) (EC 1.1.1.100), encoded by UO1_RS16185 or UO1_RS12615.
- (R)-3-Hydroxytetradecanoyl-[acyl-carrier protein] => H2O + trans-Tetradec-2-enoyl-[acyl-carrier protein] in the cytosol. 3-hydroxyacyl-[acyl-carrier-protein] dehydratase (n-C14:0) (EC 4.2.1.59), no gene assigned.
- H+ + NADH + trans-Tetradec-2-enoyl-[acyl-carrier protein] => Myristoyl-ACP (n-C14:0ACP) + NAD+ in the cytosol. enoyl-[acyl-carrier-protein] reductase (NADH) (n-C14:0) (EC 1.3.1.9), encoded by UO1_RS05260.
- H+ + Malonyl-[acyl-carrier protein] + Myristoyl-ACP (n-C14:0ACP) => 3-Oxohexadecanoyl-[acyl-carrier protein] + acyl carrier protein + CO2 in the cytosol. 3-oxoacyl-[acyl-carrier-protein] synthase (n-C16:0) (EC 2.3.1.41), encoded by UO1_RS16205 and (UO1_RS05265 or UO1_RS16180).
- 3-Oxohexadecanoyl-[acyl-carrier protein] + H+ + NADPH <=> R-3-hydroxypalmitoyl-[acyl-carrier protein] + NADP+ in the cytosol. 3-oxoacyl-[acyl-carrier-protein] reductase (n-C16:0) (EC 1.1.1.100), encoded by UO1_RS12615 or UO1_RS16185.
- R-3-hydroxypalmitoyl-[acyl-carrier protein] => H2O + trans-Hexadec-2-enoyl-[acyl-carrier protein] in the cytosol. 3-hydroxyacyl-[acyl-carrier-protein] dehydratase (n-C16:0) (EC 4.2.1.59), no gene assigned.
- H+ + NADH + trans-Hexadec-2-enoyl-[acyl-carrier protein] => NAD+ + Palmitoyl-ACP (n-C16:0ACP) in the cytosol. enoyl-[acyl-carrier-protein] reductase (NADH) (n-C16:0) (EC 1.3.1.9), encoded by UO1_RS05260.
- H+ + Malonyl-[acyl-carrier protein] + Palmitoyl-ACP (n-C16:0ACP) => 3-Oxooctadecanoyl-[acyl-carrier protein] + acyl carrier protein + CO2 in the cytosol. 3-oxoacyl-[acyl-carrier-protein] synthase (n-C18:0) (EC 2.3.1.41), encoded by (UO1_RS16180 or UO1_RS05265) and UO1_RS16205.
- 3-Oxooctadecanoyl-[acyl-carrier protein] + H+ + NADPH <=> (R)-3-Hydroxyoctadecanoyl-[acyl-carrier protein] + NADP+ in the cytosol. 3-oxoacyl-[acyl-carrier-protein] reductase (n-C18:0) (EC 1.1.1.100), encoded by UO1_RS12615 or UO1_RS16185.
- (R)-3-Hydroxyoctadecanoyl-[acyl-carrier protein] => H2O + trans-octadec-2-enoyl-[acyl-carrier protein] in the cytosol. 3-hydroxyacyl-[acyl-carrier-protein] dehydratase (n-C18:0) (EC 4.2.1.59), no gene assigned.
- H+ + NADH + trans-octadec-2-enoyl-[acyl-carrier protein] => NAD+ + Octadecanoyl-ACP (n-C18:0ACP) in the cytosol. enoyl-[acyl-carrier-protein] reductase (NADH) (n-C18:0) (EC 1.3.1.9), encoded by UO1_RS05260.

Genes: UO1_RS12615, UO1_RS16185, UO1_RS16205, UO1_RS05265, UO1_RS16180, UO1_RS05260, UO1_RS05805